One subsystem of Model Exported from COBRA Toolbox (davinsaviro/21soilGEMs), a genome-scale metabolic model of an organism or community that the file does not name: 4 reactions and 2 genes.

1. octanoyl-[acp]:lipoyl-carrier-protein-E2 N-octanoyltransferase
   Octanoyl-[acp] + Lipoyl-carrier protein E2 <-> Acyl-carrier protein + [Lipoyl-carrier protein E2]-N6-octanoyl-L-lysine  (cytoplasm)
   Genes: Cau_ji_chr_1710
   Note: Included by getKEGGModelForOrganism (using HMMs)

2. octanoyl-[acp]:Glycine-cleavage-system-H N-octanoyltransferase
   Octanoyl-[acp] + Glycine cleavage system H <-> Acyl-carrier protein + [Glycine cleavage system H]-N6-octanoyl-L-lysine  (cytoplasm)
   Genes: Cau_ji_chr_1710
   Note: Included by getKEGGModelForOrganism (using HMMs)

3. [glycine cleavage system H]-N6-octanoyl-L-lysine:[Fe-S] cluster scaffold protein carrying a [4Fe-4S]2+ cluster sulfurtransferase
   2 S-Adenosyl-L-methionine + 8 H+ + 2 Reduced [2Fe-2S] ferredoxin + [Fe-S] cluster scaffold protein carrying a [4Fe-4S]2+ cluster + [Glycine cleavage system H]-N6-octanoyl-L-lysine <-> 2 L-Methionine + 2 Hydrogen sulfide + Dihydrolipoylprotein + 2 5'-Deoxyadenosine + 4 Fe2+ + 2 Oxidized [2Fe-2S] ferredoxin + [Fe-S] cluster scaffold protein  (cytoplasm)
   Genes: Cau_ji_chr_2400
   Note: Included by getKEGGModelForOrganism (using HMMs)

4. [lipoyl-carrier protein E2]-N6-(octanoyl)-L-lysine:[Fe-S] cluster scaffold protein carrying a [4Fe-4S]2+ cluster sulfurtransferase
   2 S-Adenosyl-L-methionine + 8 H+ + 2 Reduced [2Fe-2S] ferredoxin + [Fe-S] cluster scaffold protein carrying a [4Fe-4S]2+ cluster + [Lipoyl-carrier protein E2]-N6-octanoyl-L-lysine <-> 2 L-Methionine + 2 Hydrogen sulfide + 2 5'-Deoxyadenosine + 4 Fe2+ + Enzyme N6-(dihydrolipoyl)lysine + 2 Oxidized [2Fe-2S] ferredoxin + [Fe-S] cluster scaffold protein  (cytoplasm)
   Genes: Cau_ji_chr_2400
   Note: Included by getKEGGModelForOrganism (using HMMs)

Subsystem: Lipoic acid metabolism